TRYPTOPHAN METABOLISM in an organism or community that the file does not name
Subsystem of reduced_model_S14 (LewisLabUCSD/iCHO3K), a genome-scale metabolic model of an organism or community that the file does not name. It holds 30 reactions and 48 genes.

reaction | equation | compartment | EC | gene rule | PMID
3HKYNAKGATm: 3-Hydroxy-L-kynurenine:2-oxoglutarate aminotransferase | 2-oxoglutarate + 3-hydroxy-l-kynurenine => l-glutamate(1-) + 4-(2-amino-3-hydroxyphenyl)-2,4-dioxobutanoate | mitochondrion | 2.6.1.7 | Got2 or LOC100771752 or Kyat3 or Kyat1 | -
r0647m: Spontaneous reaction | 4-(2-amino-3-hydroxyphenyl)-2,4-dioxobutanoate <=> h2o + xanthurenic acid | mitochondrion | - | - | -
RE2349M: Kynurenine-Oxoglutarate Transaminase | 2-oxoglutarate + 3-hydroxy-l-kynurenine <=> h2o + l-glutamate(1-) + xanthurenic acid | mitochondrion | - | Aadat | -
RE1233M: Kynurenine-Oxoglutarate Transaminase | 2-oxoglutarate + l-kynurenine <=> h2o + l-glutamate(1-) + kynurenate | mitochondrion | - | Kyat3 or Kyat1 | -
KYNATESYNm: 4-(2-Aminophenyl)-2,4-dioxobutanoate dehydratase (mitochondrial) | 4-(2-aminophenyl)-2,4-dioxobutanoate <=> h2o + kynurenate | mitochondrion | - | - | -
ACACT1r: acetyl-CoA C-acetyltransferase | 2 acetyl-coa <=> CoA + acetoacetyl-coa | cytosol | 2.3.1.9 | LOC100760000 or LOC103163371 | -
ACACT1rm: acetyl-CoA C-acetyltransferase, mitochondrial | 2 acetyl-coa <=> CoA + acetoacetyl-coa | mitochondrion | - | (Hadha and Hadhb) or Acat1 or LOC103163371 | -
HACD1m: 3-hydroxyacyl-CoA dehydrogenase (acetoacetyl-CoA) (mitochondria) | H+ + NADH + acetoacetyl-coa <=> NAD+ + (s)-3-hydroxybutanoyl-coa | mitochondrion | 1.1.1.35 | Hsd17b10 or Hadh or (Hadha and Hadhb) | -
ECOAH1m: 3-hydroxyacyl-CoA dehydratase (3-hydroxybutanoyl-CoA) (mitochondria) | (s)-3-hydroxybutanoyl-coa <=> h2o + crotonoyl-coa | mitochondrion | 4.2.1.150, 4.2.1.17, 4.2.1.55 | Auh or (Hadha and Hadhb) or Echs1 | -
ALDD20xm: aldehyde dehydrogenase (indole-3-acetaldehyde, NAD), mitochondrial | h2o + NAD+ + indole 3 acetaldehyde c10h9no => 2 H+ + NADH + indole 3 acetate c10h8no2 | mitochondrion | 1.2.1.3 | Aldh1b1 or Aldh4a1 or Aldh2 | -
HACD1x: 3-hydroxyacyl-CoA dehydrogenase (acetoacetyl-CoA) (peroxisome) | H+ + NADH + acetoacetyl-coa <=> NAD+ + (s)-3-hydroxybutanoyl-coa | peroxisome | 1.1.1.35 | Ehhadh or Hsd17b4 | -
ECOAH1x: 3-hydroxyacyl-CoA dehydratase (3-hydroxybutanoyl-CoA) (perioxisome) | (s)-3-hydroxybutanoyl-coa <=> h2o + crotonoyl-coa | peroxisome | 4.2.1.150, 4.2.1.17, 4.2.1.55 | Ehhadh or Hsd17b4 or Ech1 | -
KYN3OX: kynurenine 3-monooxygenase | H+ + o2 + NADPH + l-kynurenine => h2o + NADP+ + 3 hydroxy l kynurenine c10h12n2o4 | cytosol | 1.14.13.9 | Kmo | -
3HKYNAKGAT: 3-Hydroxy-L-kynurenine:2-oxoglutarate aminotransferase | 2-oxoglutarate + 3 hydroxy l kynurenine c10h12n2o4 => l-glutamate(1-) + 4-(2-amino-3-hydroxyphenyl)-2,4-dioxobutanoate | cytosol | 2.6.1.7 | Aadat or Kyat1 | -
r0647: Spontaneous reaction | 4-(2-amino-3-hydroxyphenyl)-2,4-dioxobutanoate <=> h2o + xanthurenic acid | cytosol | - | - | -
RE2349C: Kynurenine-Oxoglutarate Transaminase | 2-oxoglutarate + 3 hydroxy l kynurenine c10h12n2o4 <=> h2o + l-glutamate(1-) + xanthurenic acid | cytosol | - | Kyat1 or Kyat3 or LOC100771752 | -
RE1233C: Kynurenine-Oxoglutarate Transaminase | 2-oxoglutarate + l-kynurenine <=> h2o + l-glutamate(1-) + 4-hydroxy-2-quinolinecarboxylic acid | cytosol | - | Kyat1 or Kyat3 or LOC100771752 | -
KYNATESYN: 4-(2-Aminophenyl)-2,4-dioxobutanoate dehydratase | 4-(2-aminophenyl)-2,4-dioxobutanoate <=> h2o + 4-hydroxy-2-quinolinecarboxylic acid | cytosol | - | - | -
HKYNH: 3-Hydroxy-L-kynurenine hydrolase | h2o + 3 hydroxy l kynurenine c10h12n2o4 => l-alanine + 3 hydroxyanthranilate c7h7no3 | cytosol | 3.7.1.3 | LOC100771448 | -
3HAO: 3-hydroxyanthranilate 3,4-dioxygenase | o2 + 3 hydroxyanthranilate c7h7no3 => H+ + 2 amino 3 carboxymuconate semialdehyde c7h6no5 | cytosol | 1.13.11.6 | Haao | -
QUILSYN: Quinolinate Synthase (Eukaryotic) | 2 amino 3 carboxymuconate semialdehyde c7h6no5 => H+ + h2o + quinolinic acid | cytosol | - | - | -
KYNAKGAT: L-Kynurenine:2-oxoglutarate aminotransferase | 2-oxoglutarate + l-kynurenine => l-glutamate(1-) + 4-(2-aminophenyl)-2,4-dioxobutanoate | cytosol | 2.6.1.7 | Aadat or Kyat1 | -
KYNAKGATm: L-Kynurenine:2-oxoglutarate aminotransferase, mitochondrial | 2-oxoglutarate + l-kynurenine => l-glutamate(1-) + 4-(2-aminophenyl)-2,4-dioxobutanoate | mitochondrion | 2.6.1.7 | Got2 or LOC100771752 or Kyat3 or Kyat1 | -
LTDCL: L-Tryptophan decarboxy-lyase | H+ + l-tryptophan => co2 + tryptamine cytosol | cytosol | 4.1.1.28 | Ddc | -
TRYPTAOX: Tryptamine:oxygen oxidoreductase(deaminating)(flavin-containing) | h2o + o2 + tryptamine cytosol => ammonium + hydrogen peroxide + indole 3 acetaldehyde c10h9no | cytosol | 1.4.3.21, 1.4.3.22, 1.4.3.4 | Maob or LOC100763954 or LOC100760815 or Aoc2 | -
ALDD20x: aldehyde dehydrogenase (indole-3-acetaldehyde, NAD) | h2o + NAD+ + indole 3 acetaldehyde c10h9no => 2 H+ + NADH + indole 3 acetate c10h8no2 | cytosol | 1.2.1.3 | LOC100756470 or LOC100757371 or Aldh7a1 or Aldh1a2 or LOC100757658 or Aldh3b2 or Aldh1a2 or LOC100755596 or LOC100761706 or LOC100768367 or LOC100768654 or Aldh1a2 or Aldh9a1 or Aldh1a3 | -
RE1711C: RE1711 | NADP+ + 5-hydroxytryptophol <=> H+ + NADPH + 5-hydroxyindoleacetaldehyde | cytosol | - | - | -
5HOXINDACTO2OX: 5-Hydroxyindoleacetaldehyde:oxygen oxidoreductase | h2o + o2 + 5-hydroxyindoleacetaldehyde => H+ + hydrogen peroxide + 5-hydroxyindoleacetate | cytosol | 1.2.3.1 | LOC100759157 or LOC100760212 or LOC100765484 or LOC113830655 or LOC100760504 | -
5HOXINDACTOX: 5-Hydroxyindoleacetaldehyde:NAD+ oxidoreductase Tryptophan metabolism EC:1.2.1.3 | h2o + NAD+ + 5-hydroxyindoleacetaldehyde <=> 2 H+ + NADH + 5-hydroxyindoleacetate | cytosol | 1.2.1.3 | Aldh7a1 or LOC100757658 or Aldh1b1 | -
RE1711C_2: RE1711 | NAD+ + 5-hydroxytryptophol <=> H+ + NADH + 5-hydroxyindoleacetaldehyde | cytosol | 1.1.1.1 | LOC100767633 or LOC100773005 or LOC100756617 | -